# beta-Alanine metabolism - Bacillus sp. YP1
KEGG pathway bacy00410
Organism: Bacillus sp. YP1 (Prokaryotes > Bacteria > Bacilli > Bacillus)
Genes are placed on KEGG's reference pathway by orthology. The organism may not use every step.
Class: Metabolism > Metabolism of other amino acids

## Reactions
- Propanoyl-CoA <=> Propenoyl-CoA. Electron-transferring flavoprotein + Propanoyl-CoA <=> Reduced electron-transferring flavoprotein + Propenoyl-CoA (R04432, EC 1.3.8.1). Catalysed by butyryl-CoA dehydrogenase: QF06_16995.
- 3-Oxopropanoate => Acetyl-CoA. 3-Oxopropanoate + CoA + NAD+ <=> Acetyl-CoA + CO2 + NADH + H+ (R00705, EC 1.2.1.18, 1.2.1.27). Catalysed by malonate-semialdehyde dehydrogenase (acetylating) / methylmalonate-semialdehyde dehydrogenase: QF06_18345.
- 3-Oxopropanoate => Acetyl-CoA. 3-Oxopropanoate + CoA + NADP+ <=> Acetyl-CoA + CO2 + NADPH + H+ (R00706, EC 1.2.1.18). Catalysed by malonate-semialdehyde dehydrogenase (acetylating) / methylmalonate-semialdehyde dehydrogenase: QF06_18345.
- beta-Alanine <=> 3-Oxopropanoate. beta-Alanine + 2-Oxoglutarate <=> 3-Oxopropanoate + L-Glutamate (R00908, EC 2.6.1.19). Catalysed by 4-aminobutyrate aminotransferase / (S)-3-amino-2-methylpropionate transaminase / 5-aminovalerate transaminase: QF06_00920.
- beta-Alanine => Pantothenate. ATP + (R)-Pantoate + beta-Alanine <=> AMP + Diphosphate + Pantothenate (R02473, EC 6.3.2.1). Catalysed by pantoate--beta-alanine ligase: QF06_09405.
- L-Aspartate => beta-Alanine. L-Aspartate <=> beta-Alanine + CO2 (R00489, EC 4.1.1.11). Catalysed by aspartate 1-decarboxylase: QF06_09400.
- 3-Aminopropanal => beta-Alanine. 3-Aminopropanal + NAD+ + H2O <=> beta-Alanine + NADH + H+ (R00904, EC 1.2.1.3). Catalysed by aldehyde dehydrogenase (NAD+): QF06_08780, QF06_17420, QF06_17890, QF06_18415.
- 4-Aminobutyraldehyde => 4-Aminobutanoate. 4-Aminobutyraldehyde + NAD+ + H2O <=> 4-Aminobutanoate + NADH + H+ (R02549, EC 1.2.1.3). Catalysed by aldehyde dehydrogenase (NAD+): QF06_08780, QF06_17420, QF06_17890, QF06_18415.
